One subsystem of Generic genome-scale metabolic model of Homo sapiens (saracardoso/Metabolic_Models), a genome-scale metabolic model of Homo sapiens: 35 reactions and 21 genes.

reaction | equation | compartment | EC | gene rule | PMID
HMR_5258 | albumin + 608 ATP + 1216 H2O → 608 ADP + 63 alanine + 27 arginine + 17 asparagine + 36 aspartate + 35 cysteine + 62 glutamate + 20 glutamine + 13 glycine + 619 H+ + 16 histidine + 9 isoleucine + 64 leucine + 60 lysine + 7 methionine + 35 phenylalanine + 608 Pi + 24 proline + 28 serine + 29 threonine + 2 tryptophan + 19 tyrosine + 43 valine | cytosol | - | ALB | -
HMR_5259 | albumin [lysosome] + 608 ATP [lysosome] + 1216 H2O [lysosome] → 608 ADP [lysosome] + 63 alanine [lysosome] + 27 arginine [lysosome] + 17 asparagine [lysosome] + 36 aspartate [lysosome] + 35 cysteine [lysosome] + 62 glutamate [lysosome] + 20 glutamine [lysosome] + 13 glycine [lysosome] + 619 H+ [cytosol] + 16 histidine [lysosome] + 9 isoleucine [lysosome] + 64 leucine [lysosome] + 60 lysine [lysosome] + 7 methionine [lysosome] + 35 phenylalanine [lysosome] + 608 Pi [lysosome] + 24 proline [lysosome] + 28 serine [lysosome] + 29 threonine [lysosome] + 2 tryptophan [lysosome] + 19 tyrosine [lysosome] + 43 valine [lysosome] | several | - | CTSA or CTSG or LGMN or CTSZ or CTSH or CTSC or CTSD or NAPSA or CTSL or CTSV or CTSK or CTSS or CTSB or TPP1 or CTSW or CTSF or CTSE or CTSO | -
HMR_5260 | antichymotrypsin + 422 ATP + 844 H2O → 422 ADP + 34 alanine + 16 arginine + 19 asparagine + 25 aspartate + 3 cysteine + 29 glutamate + 17 glutamine + 16 glycine + 434 H+ + 9 histidine + 20 isoleucine + 59 leucine + 26 lysine + 14 methionine + 25 phenylalanine + 422 Pi + 16 proline + 30 serine + 29 threonine + 3 tryptophan + 9 tyrosine + 24 valine | cytosol | - | - | -
HMR_5261 | antichymotrypsin + 422 ATP + 844 H2O → 422 ADP + 34 alanine + 16 arginine + 19 asparagine + 25 aspartate + 3 cysteine + 29 glutamate + 17 glutamine + 16 glycine + 434 H+ + 9 histidine + 20 isoleucine + 59 leucine + 26 lysine + 14 methionine + 25 phenylalanine + 422 Pi + 16 proline + 30 serine + 29 threonine + 3 tryptophan + 9 tyrosine + 24 valine | lysosome | - | CTSA or CTSG or LGMN or CTSZ or CTSH or CTSC or CTSD or NAPSA or CTSL or CTSV or CTSK or CTSS or CTSB or TPP1 or CTSW or CTSF or CTSE or CTSO | -
HMR_5262 | antitrypsin + 417 ATP + 834 H2O → 417 ADP + 26 alanine + 7 arginine + 19 asparagine + 24 aspartate + 3 cysteine + 32 glutamate + 18 glutamine + 24 glycine + 432 H+ + 13 histidine + 20 isoleucine + 51 leucine + 34 lysine + 10 methionine + 27 phenylalanine + 417 Pi + 19 proline + 25 serine + 30 threonine + 3 tryptophan + 6 tyrosine + 27 valine | cytosol | - | - | -
HMR_5263 | antitrypsin + 417 ATP + 834 H2O → 417 ADP + 26 alanine + 7 arginine + 19 asparagine + 24 aspartate + 3 cysteine + 32 glutamate + 18 glutamine + 24 glycine + 432 H+ + 13 histidine + 20 isoleucine + 51 leucine + 34 lysine + 10 methionine + 27 phenylalanine + 417 Pi + 19 proline + 25 serine + 30 threonine + 3 tryptophan + 6 tyrosine + 27 valine | lysosome | - | CTSA or CTSG or LGMN or CTSZ or CTSH or CTSC or CTSD or NAPSA or CTSL or CTSV or CTSK or CTSS or CTSB or TPP1 or CTSW or CTSF or CTSE or CTSO | -
HMR_5264 | apoB100 + 4560 ATP + 9120 H2O → 4560 ADP + 275 alanine + 150 arginine + 247 asparagine + 233 aspartate + 25 cysteine + 298 glutamate + 230 glutamine + 207 glycine + 4584 H+ + 115 histidine + 285 isoleucine + 533 leucine + 357 lysine + 79 methionine + 224 phenylalanine + 4560 Pi + 171 proline + 392 serine + 300 threonine + 37 tryptophan + 151 tyrosine + 252 valine | cytosol | - | - | -
HMR_5265 | apoB100 + 4560 ATP + 9120 H2O → 4560 ADP + 275 alanine + 150 arginine + 247 asparagine + 233 aspartate + 25 cysteine + 298 glutamate + 230 glutamine + 207 glycine + 4584 H+ + 115 histidine + 285 isoleucine + 533 leucine + 357 lysine + 79 methionine + 224 phenylalanine + 4560 Pi + 171 proline + 392 serine + 300 threonine + 37 tryptophan + 151 tyrosine + 252 valine | lysosome | - | CTSA or CTSG or LGMN or CTSZ or CTSH or CTSC or CTSD or NAPSA or CTSL or CTSV or CTSK or CTSS or CTSB or TPP1 or CTSW or CTSF or CTSE or CTSO | -
HMR_5266 | apo-[ACP] + 123 ATP + 246 H2O → 123 ADP + 11 alanine + 9 arginine + asparagine + 8 aspartate + 2 cysteine + 5 glutamate + 7 glutamine + 6 glycine + 123 H+ + histidine + 4 isoleucine + 20 leucine + 4 lysine + 5 methionine + 3 phenylalanine + 123 Pi + 9 proline + 8 serine + 6 threonine + 4 tyrosine + 11 valine | cytosol | - | - | -
HMR_5267 | 86 ATP + 172 H2O + mitoApo-[ACP] → 86 ADP + 3 alanine + arginine + asparagine + 13 aspartate + cysteine + 9 glutamate + 3 glutamine + 3 glycine + 100 H+ + histidine + 8 isoleucine + 10 leucine + 7 lysine + 5 methionine + 3 phenylalanine + 86 Pi + 5 proline + 3 serine + threonine + 4 tyrosine + 6 valine | mitochondria | - | - | -
HMR_5268 | apoC1 + 82 ATP + 164 H2O → 82 ADP + 5 alanine + 4 arginine + asparagine + 4 aspartate + 8 glutamate + 3 glutamine + 3 glycine + 81 H+ + 4 isoleucine + 12 leucine + 9 lysine + 2 methionine + 4 phenylalanine + 82 Pi + 4 proline + 9 serine + 3 threonine + tryptophan + 7 valine | cytosol | - | - | -
HMR_5269 | apoC2 + 100 ATP + 200 H2O → 100 ADP + 7 alanine + 2 arginine + asparagine + 4 aspartate + 8 glutamate + 8 glutamine + 5 glycine + 104 H+ + isoleucine + 15 leucine + 6 lysine + 3 methionine + 4 phenylalanine + 100 Pi + 5 proline + 9 serine + 10 threonine + tryptophan + 5 tyrosine + 7 valine | cytosol | - | - | -
HMR_5270 | apoC3 + 98 ATP + 196 H2O → 98 ADP + 15 alanine + 4 arginine + 7 aspartate + 5 glutamate + 6 glutamine + 3 glycine + 100 H+ + histidine + 11 leucine + 6 lysine + 3 methionine + 4 phenylalanine + 98 Pi + 3 proline + 12 serine + 5 threonine + 3 tryptophan + 2 tyrosine + 9 valine | cytosol | - | - | -
HMR_5271 | 2673 ATP + fibrinogen + 5346 H2O → 2673 ADP + 134 alanine + 134 arginine + 138 asparagine + 176 aspartate + 48 cysteine + 186 glutamate + 110 glutamine + 262 glycine + 2747 H+ + 62 histidine + 104 isoleucine + 166 leucine + 154 lysine + 48 methionine + 98 phenylalanine + 2673 Pi + 114 proline + 278 serine + 182 threonine + 60 tryptophan + 98 tyrosine + 122 valine | cytosol | - | - | -
HMR_5272 | 2673 ATP + fibrinogen + 5346 H2O → 2673 ADP + 134 alanine + 134 arginine + 138 asparagine + 176 aspartate + 48 cysteine + 186 glutamate + 110 glutamine + 262 glycine + 2747 H+ + 62 histidine + 104 isoleucine + 166 leucine + 154 lysine + 48 methionine + 98 phenylalanine + 2673 Pi + 114 proline + 278 serine + 182 threonine + 60 tryptophan + 98 tyrosine + 122 valine | lysosome | - | CTSA or CTSG or LGMN or CTSZ or CTSH or CTSC or CTSD or NAPSA or CTSL or CTSV or CTSK or CTSS or CTSB or TPP1 or CTSW or CTSF or CTSE or CTSO | -
HMR_5273 | 405 ATP + 810 H2O + haptoglobin → 405 ADP + 30 alanine + 9 arginine + 21 asparagine + 25 aspartate + 12 cysteine + 25 glutamate + 17 glutamine + 31 glycine + 411 H+ + 13 histidine + 18 isoleucine + 31 leucine + 35 lysine + 5 methionine + 8 phenylalanine + 405 Pi + 21 proline + 18 serine + 22 threonine + 8 tryptophan + 21 tyrosine + 36 valine | cytosol | - | - | -
HMR_5274 | 405 ATP + 810 H2O + haptoglobin → 405 ADP + 30 alanine + 9 arginine + 21 asparagine + 25 aspartate + 12 cysteine + 25 glutamate + 17 glutamine + 31 glycine + 411 H+ + 13 histidine + 18 isoleucine + 31 leucine + 35 lysine + 5 methionine + 8 phenylalanine + 405 Pi + 21 proline + 18 serine + 22 threonine + 8 tryptophan + 21 tyrosine + 36 valine | lysosome | - | CTSA or CTSG or LGMN or CTSZ or CTSH or CTSC or CTSD or NAPSA or CTSL or CTSV or CTSK or CTSS or CTSB or TPP1 or CTSW or CTSF or CTSE or CTSO | -
HMR_5275 | 809 ATP + 1618 H2O + plasminogen → 809 ADP + 37 alanine + 42 arginine + 40 asparagine + 36 aspartate + 48 cysteine + 56 glutamate + 31 glutamine + 62 glycine + 810 H+ + 24 histidine + 22 isoleucine + 48 leucine + 49 lysine + 11 methionine + 21 phenylalanine + 809 Pi + 69 proline + 56 serine + 61 threonine + 19 tryptophan + 30 tyrosine + 48 valine | cytosol | - | - | -
HMR_5276 | 809 ATP + 1618 H2O + plasminogen → 809 ADP + 37 alanine + 42 arginine + 40 asparagine + 36 aspartate + 48 cysteine + 56 glutamate + 31 glutamine + 62 glycine + 810 H+ + 24 histidine + 22 isoleucine + 48 leucine + 49 lysine + 11 methionine + 21 phenylalanine + 809 Pi + 69 proline + 56 serine + 61 threonine + 19 tryptophan + 30 tyrosine + 48 valine | lysosome | - | CTSA or CTSG or LGMN or CTSZ or CTSH or CTSC or CTSD or NAPSA or CTSL or CTSV or CTSK or CTSS or CTSB or TPP1 or CTSW or CTSF or CTSE or CTSO | -
HMR_5277 | 621 ATP + 1242 H2O + prothrombin → 621 ADP + 42 alanine + 44 arginine + 25 asparagine + 35 aspartate + 26 cysteine + 51 glutamate + 26 glutamine + 49 glycine + 634 H+ + 13 histidine + 22 isoleucine + 51 leucine + 29 lysine + 9 methionine + 21 phenylalanine + 621 Pi + 33 proline + 38 serine + 36 threonine + 14 tryptophan + 21 tyrosine + 37 valine | cytosol | - | - | -
HMR_5278 | 621 ATP + 1242 H2O + prothrombin → 621 ADP + 42 alanine + 44 arginine + 25 asparagine + 35 aspartate + 26 cysteine + 51 glutamate + 26 glutamine + 49 glycine + 634 H+ + 13 histidine + 22 isoleucine + 51 leucine + 29 lysine + 9 methionine + 21 phenylalanine + 621 Pi + 33 proline + 38 serine + 36 threonine + 14 tryptophan + 21 tyrosine + 37 valine | lysosome | - | CTSA or CTSG or LGMN or CTSZ or CTSH or CTSC or CTSD or NAPSA or CTSL or CTSV or CTSK or CTSS or CTSB or TPP1 or CTSW or CTSF or CTSE or CTSO | -
HMR_5279 | m00186c + 697 ATP + 1394 H2O → 697 ADP + 61 alanine + 27 arginine + 34 asparagine + 45 aspartate + 40 cysteine + 42 glutamate + 17 glutamine + 52 glycine + 699 H+ + 19 histidine + 15 isoleucine + 65 leucine + 58 lysine + 10 methionine + 28 phenylalanine + 697 Pi + 32 proline + 41 serine + 30 threonine + 8 tryptophan + 26 tyrosine + 48 valine | cytosol | - | - | -
HMR_5280 | m00186l + 697 ATP + 1394 H2O → 697 ADP + 61 alanine + 27 arginine + 34 asparagine + 45 aspartate + 40 cysteine + 42 glutamate + 17 glutamine + 52 glycine + 699 H+ + 19 histidine + 15 isoleucine + 65 leucine + 58 lysine + 10 methionine + 28 phenylalanine + 697 Pi + 32 proline + 41 serine + 30 threonine + 8 tryptophan + 26 tyrosine + 48 valine | lysosome | - | CTSA or CTSG or LGMN or CTSZ or CTSH or CTSC or CTSD or NAPSA or CTSL or CTSV or CTSK or CTSS or CTSB or TPP1 or CTSW or CTSF or CTSE or CTSO | -
HMR_5281 | apoE + 316 ATP + 632 H2O → 316 ADP + 39 alanine + 34 arginine + asparagine + 11 aspartate + 2 cysteine + 40 glutamate + 32 glutamine + 18 glycine + 320 H+ + 2 histidine + 2 isoleucine + 41 leucine + 13 lysine + 8 methionine + 4 phenylalanine + 316 Pi + 8 proline + 14 serine + 12 threonine + 8 tryptophan + 4 tyrosine + 24 valine | cytosol | - | - | -
HMR_5282 | apoE + 316 ATP + 632 H2O → 316 ADP + 39 alanine + 34 arginine + asparagine + 11 aspartate + 2 cysteine + 40 glutamate + 32 glutamine + 18 glycine + 320 H+ + 2 histidine + 2 isoleucine + 41 leucine + 13 lysine + 8 methionine + 4 phenylalanine + 316 Pi + 8 proline + 14 serine + 12 threonine + 8 tryptophan + 4 tyrosine + 24 valine | lysosome | - | CTSA or CTSG or LGMN or CTSZ or CTSH or CTSC or CTSD or NAPSA or CTSL or CTSV or CTSK or CTSS or CTSB or TPP1 or CTSW or CTSF or CTSE or CTSO | -
HMR_5283 | apoA1 + 266 ATP + 532 H2O → 266 ADP + 23 alanine + 17 arginine + 5 asparagine + 16 aspartate + 30 glutamate + 19 glutamine + 11 glycine + 273 H+ + 6 histidine + 41 leucine + 22 lysine + 4 methionine + 8 phenylalanine + 266 Pi + 10 proline + 16 serine + 12 threonine + 5 tryptophan + 7 tyrosine + 15 valine | cytosol | - | - | -
HMR_5284 | apoA1 + 266 ATP + 532 H2O → 266 ADP + 23 alanine + 17 arginine + 5 asparagine + 16 aspartate + 30 glutamate + 19 glutamine + 11 glycine + 273 H+ + 6 histidine + 41 leucine + 22 lysine + 4 methionine + 8 phenylalanine + 266 Pi + 10 proline + 16 serine + 12 threonine + 5 tryptophan + 7 tyrosine + 15 valine | lysosome | - | CTSA or CTSG or LGMN or CTSZ or CTSH or CTSC or CTSD or NAPSA or CTSL or CTSV or CTSK or CTSS or CTSB or TPP1 or CTSW or CTSF or CTSE or CTSO | -
HMR_5285 | 284 ATP + 568 H2O + STAR → 284 ADP + 21 alanine + 20 arginine + 11 asparagine + 10 aspartate + 5 cysteine + 22 glutamate + 17 glutamine + 21 glycine + 277 H+ + 6 histidine + 10 isoleucine + 31 leucine + 19 lysine + 12 methionine + 6 phenylalanine + 284 Pi + 12 proline + 20 serine + 12 threonine + 5 tryptophan + 4 tyrosine + 21 valine | lysosome | - | CTSA or CTSG or LGMN or CTSZ or CTSH or CTSC or CTSD or NAPSA or CTSL or CTSV or CTSK or CTSS or CTSB or TPP1 or CTSW or CTSF or CTSE or CTSO | -
HMR_5286 | 192 ATP + GM2A + 384 H2O → 192 ADP + 10 alanine + 4 arginine + 3 asparagine + 9 aspartate + 8 cysteine + 11 glutamate + 4 glutamine + 13 glycine + 197 H+ + 3 histidine + 12 isoleucine + 28 leucine + 11 lysine + 4 methionine + 5 phenylalanine + 192 Pi + 19 proline + 20 serine + 10 threonine + 3 tryptophan + 4 tyrosine + 12 valine | lysosome | - | CTSA or CTSG or LGMN or CTSZ or CTSH or CTSC or CTSD or NAPSA or CTSL or CTSV or CTSK or CTSS or CTSB or TPP1 or CTSW or CTSF or CTSE or CTSO | -
HMR_5287 | apocytochrome-C + 324 ATP + 648 H2O → 324 ADP + 38 alanine + 23 arginine + 5 asparagine + 14 aspartate + 6 cysteine + 15 glutamate + 7 glutamine + 28 glycine + 316 H+ + 10 histidine + 6 isoleucine + 37 leucine + 14 lysine + 14 methionine + 10 phenylalanine + 324 Pi + 26 proline + 25 serine + 10 threonine + 3 tryptophan + 14 tyrosine + 20 valine | lysosome | - | CTSA or CTSG or LGMN or CTSZ or CTSH or CTSC or CTSD or NAPSA or CTSL or CTSV or CTSK or CTSS or CTSB or TPP1 or CTSW or CTSF or CTSE or CTSO | -
HMR_5288 | 349 ATP + glycogenin + 698 H2O → 349 ADP + 22 alanine + 12 arginine + 12 asparagine + 26 aspartate + 6 cysteine + 15 glutamate + 14 glutamine + 18 glycine + 360 H+ + 9 histidine + 12 isoleucine + 39 leucine + 18 lysine + 8 methionine + 20 phenylalanine + 349 Pi + 15 proline + 31 serine + 25 threonine + 7 tryptophan + 13 tyrosine + 28 valine | cytosol | 4.2.1.134 | HACD1 or HACD2 | 10395894, 10721716, 15489334, 8602861, 8661012
HMR_5290 | apoB48 + 4562 ATP + 9124 H2O → 4562 ADP + 276 alanine + 150 arginine + 245 asparagine + 234 aspartate + 24 cysteine + 297 glutamate + 231 glutamine + 207 glycine + 4587 H+ + 114 histidine + 287 isoleucine + 536 leucine + 356 lysine + 79 methionine + 224 phenylalanine + 4562 Pi + 171 proline + 393 serine + 299 threonine + 37 tryptophan + 153 tyrosine + 250 valine | lysosome | - | CTSA or CTSG or LGMN or CTSZ or CTSH or CTSC or CTSD or NAPSA or CTSL or CTSV or CTSK or CTSS or CTSB or TPP1 or CTSW or CTSF or CTSE or CTSO | -
HMR_5291 | 474 ATP + 948 H2O + LPL → 474 ADP + 34 alanine + 22 arginine + 20 asparagine + 22 aspartate + 10 cysteine + 31 glutamate + 13 glutamine + 32 glycine + 470 H+ + 16 histidine + 25 isoleucine + 38 leucine + 35 lysine + 7 methionine + 21 phenylalanine + 474 Pi + 20 proline + 43 serine + 25 threonine + 9 tryptophan + 17 tyrosine + 35 valine | lysosome | - | - | -
HMR_9817 | 104 ATP + 208 H2O + thioredoxin → 104 ADP + 8 alanine + 3 asparagine + 7 aspartate + 5 cysteine + 10 glutamate + 5 glutamine + 5 glycine + 109 H+ + histidine + 4 isoleucine + 6 leucine + 12 lysine + 3 methionine + 9 phenylalanine + 104 Pi + 3 proline + 7 serine + 4 threonine + tryptophan + tyrosine + 11 valine | cytosol | - | - | -
HMR_9818 | 165 ATP + 330 H2O + mitothioredoxin → 165 ADP + 11 alanine + 9 arginine + 4 asparagine + 12 aspartate + 3 cysteine + 6 glutamate + 10 glutamine + 10 glycine + 163 H+ + 3 histidine + 9 isoleucine + 15 leucine + 11 lysine + 4 methionine + 6 phenylalanine + 165 Pi + 12 proline + 8 serine + 12 threonine + 2 tryptophan + 2 tyrosine + 17 valine | cytosol | - | - | -

Genes: ALB, CTSA, CTSG, LGMN, CTSZ, CTSH, CTSC, CTSD, NAPSA, CTSL, CTSV, CTSK, CTSS, CTSB, TPP1, CTSW, CTSF, CTSE, CTSO, HACD1, HACD2

Subsystem: Protein degradation